Pathway: Dioxin degradation - Sphingopyxis sp. OPL5
KEGG pathway spog00621
Organism: Sphingopyxis sp. OPL5 (Prokaryotes > Bacteria > Alphaproteobacteria > Sphingopyxis)
Derived from the reference map by orthology, which does not show that the pathway is active here.
Only part of this genome's gene assignments is listed here.
Class: Metabolism > Xenobiotics biodegradation and metabolism

Dioxins and dioxin-like compounds, including PCDDs, PCDFs and PCBs, are persistent organic pollutants (POPs) that are resistant to environmental degradation. However, POPs can be degraded by certain microorganisms with acquisition of a novel set of enzymes, such as biphenyl degradation by Paraburkholderia xenovorans LB400 involving four novel enzymes encoded in operon-like structures. DDT, another POP, and carbazol are also known to be degraded in similar pathways.

Reactions:
4-Hydroxy-2-oxopentanoate => Pyruvate + Acetaldehyde. Acetaldehyde + Pyruvate <=> 4-Hydroxy-2-oxopentanoate (R00750, EC 4.1.3.39). Catalysed by 4-hydroxy 2-oxovalerate aldolase: dmpG (EEB18_002725).
Acetaldehyde => Acetyl-CoA. Acetaldehyde + CoA + NAD+ <=> Acetyl-CoA + NADH + H+ (R00228, EC 1.2.1.10). Catalysed by acetaldehyde dehydrogenase: EEB18_002720.
